Xylan Metabolism in an organism or community that the file does not name
Subsystem of B_eggerthii (behzadk/ParaGEM), a genome-scale metabolic model of an organism or community that the file does not name. It holds 6 reactions and 4 genes.
The model file names no subsystems; reactions are grouped by the subsystem or pathway that their identifiers have in BiGG, VMH, KEGG or MetaCyc, so a group may be only a fragment of its pathway.

reaction | equation | compartment | EC | gene rule | PMID
GLCURS1: Alpha-glucuronidase, de-branching xylan | H2O + Xylan (4 backbone units, 1 glcur side chain) ⇌ D-Glucuronate + Xylotetraose | cytosol | - | EEC54470_1 | -
XYLOS1: Exo-xylosidase | 3 H2O + Xylotetraose ⇌ 4 D-Xylose | cytosol | - | EEC52123_1 | -
XYLOS2: Exo-xylosidase | 2 H2O + Xylotriose ⇌ 3 D-Xylose | cytosol | - | EEC52123_1 | -
XYLOS3: Exo-xylosidase | H2O + Xylobiose ⇌ 2 D-Xylose | cytosol | - | EEC52123_1 | -
XYL2e: Xylanase (endo-acting) (extracellular) | H2O + Xylan (12 backbone units, 3 glcur side chain) → Xylan (4 backbone units, 1 glcur side chain) + Xylan (8 backbone units, 2 glcur side chain) | extracellular space | - | EEC52121_1 or EEC53451_1 | -
XYLe: Xylanase (endo-acting) (extracellular) | H2O + Xylan (8 backbone units, 2 glcur side chain) → 2 Xylan (4 backbone units, 1 glcur side chain) | extracellular space | - | EEC52121_1 or EEC53451_1 | -